Inorganic Ion Transport and Metabolism in Prochlorococcus marinus subsp. pastoris str. CCMP1986
Subsystem of KBase model GCF_000011465.1, a genome-scale metabolic model of Prochlorococcus marinus subsp. pastoris str. CCMP1986. It holds 5 reactions and 8 genes.
The model file names no subsystems; reactions are grouped by the subsystem or pathway that their identifiers have in BiGG, VMH, KEGG or MetaCyc, so a group may be only a fragment of its pathway.

- H2O [cytosol] + ATP [cytosol] + Cd2+ [cytosol] → ADP [cytosol] + Phosphate [cytosol] + H+ [cytosol] + Cd2+ [extracellular space]. Cadmium-translocating P-type ATPase (EC 3.6.3.3, 3.6.3.46, 3.A.3.-.-), encoded by TX50_RS00690.
- H2O [cytosol] + ATP [cytosol] + Phosphate [extracellular space] ⇌ ADP [cytosol] + 2 Phosphate [cytosol] + H+ [cytosol]. phosphate-transporting ATPase (EC 3.6.3.27, 3.A.1.7.-, 7.3.2.1), encoded by TX50_RS03875 and TX50_RS03790 and TX50_RS03870 and TX50_RS03865.
- H2O [cytosol] + ATP [cytosol] + Zn2+ [extracellular space] → ADP [cytosol] + Phosphate [cytosol] + Zn2+ [cytosol] + H+ [cytosol]. zinc transport via ABC system (EC 3.A.1.15.-, 7.2.2.s), encoded by TX50_RS05550 and TX50_RS05545 and TX50_RS05535.
- H2O [cytosol] + ATP [cytosol] + fe3 [extracellular space] → ADP [cytosol] + Phosphate [cytosol] + H+ [cytosol] + fe3 [cytosol]. ATP phosphohydrolase (ferric-ion-transporting) (EC 3.6.3.30, 7.2.2.e), no gene assigned.
- H2O [cytosol] + ATP [cytosol] + Hg2+ [cytosol] → ADP [cytosol] + Phosphate [cytosol] + H+ [cytosol] + Hg2+ [extracellular space]. Mercury (Hg+2) ABC transporter, encoded by TX50_RS00690.

Genes: TX50_RS00690, TX50_RS03875, TX50_RS03790, TX50_RS03870, TX50_RS03865, TX50_RS05550, TX50_RS05545, TX50_RS05535